One subsystem of Lreu_LR2 (Lactobacillus_reuteri_MM41A_GEM), a genome-scale metabolic model of Limosilactobacillus reuteri: 4 reactions and 8 genes.
The model file names no subsystems; reactions are grouped by the subsystem or pathway that their identifiers have in BiGG, VMH, KEGG or MetaCyc, so a group may be only a fragment of its pathway.

- 3-Sulfino-L-alanine + 2 H+ -> L-Alanine + Sulfur dioxide in the cytosol. L-cysteine sulfinic acid desulfurase (EC 4.1.1.12, 4.4.1.1), encoded by b2810_missing or DKZ28_00825. KEGG R00863; MetaNetX MNXR97008.
- 5 H+ + 3 NADPH + Sulfite -> 3 H2O + Hydrogen sulfide + 3 NADP+ in the cytosol. sulfite reductase (Flavodoxin) (EC 1.8.1.2), encoded by DKZ28_08305. Rhea 13801, 13802; KEGG R00858; MetaNetX MNXR104650.
- O-Acetyl-L-serine + Hydrogen sulfide -> Acetate + L-Cysteine + H+ in the cytosol. Cysteine synthase (EC 2.5.1.47, 2.5.1.65), encoded by ((DKZ28_04205 or LLMG_RS08910_missing) or (b2421_missing or DKZ28_04205)) or DKZ28_05840. Rhea 14829, 14830; KEGG R00897; MetaNetX MNXR97007.
- L-Cysteine + H2O -> Hydrogen sulfide + Ammonium + Pyruvate in the cytosol. Cysteine Desulfhydrase (EC 4.4.1.1, 4.4.1.28, 4.4.1.8), encoded by DKZ28_03095. Rhea 24931, 24932; KEGG R00782; MetaNetX MNXR96994.

Genes: DKZ28_03095, DKZ28_04205, LLMG_RS08910_missing, b2421_missing, DKZ28_05840, b2810_missing, DKZ28_00825, DKZ28_08305

Subsystem: Cysteine Metabolism